One subsystem of AGORA2 Escherichia coli P0304816 2, a genome-scale metabolic model of Escherichia coli P0304816 2, version 2.01: 12 reactions and 10 genes.

1. 3-methyl-2-oxobutanoate hydroxymethyltransferase, EC 2.1.2.11
   3-methyl-2-oxobutanoate + H2O + 5,10-Methylenetetrahydrofolate -> 2-Dehydropantoate + 5,6,7,8-Tetrahydrofolate  (cytosol)
   Genes: 1116178.3.503.peg
   MetaNetX MNXR3626

2. 2-dehydropantoate 2-reductase, EC 1.1.1.169
   2-Dehydropantoate + H+ + NADPH -> NADP+ + (R)-Pantoate  (cytosol)
   Genes: 1116178.3.893.peg

3. pantothenate synthase, EC 6.3.2.1
   beta-alanine + ATP + (R)-Pantoate -> AMP + H+ + (R)-Pantothenate + Diphosphate  (cytosol)
   Genes: 1116178.3.502.peg
   MetaNetX MNXR4088

4. Pantothenate Kinase, EC 2.7.1.33
   ATP + (R)-Pantothenate -> D-4-Phosphopantothenate + ADP + H+  (cytosol)
   Genes: 1116178.3.4626_7.peg
   Rhea 16376; KEGG R03018; MetaNetX MNXR103050

5. Phosphopantothenate-Cysteine Ligase, EC 6.3.2.-, 6.3.2.5
   D-4-Phosphopantothenate + ATP + L-cysteine -> N-((R)-4-Phosphopantothenoyl)-L-cysteine + AMP + H+ + Diphosphate  (cytosol)
   Genes: ECP03048162_RS21990
   Rhea 25159; KEGG R04230; MetaNetX MNXR103120

6. Phosphopantothenoylcysteine Decarboxylase, EC 4.1.1.36
   N-((R)-4-Phosphopantothenoyl)-L-cysteine + H+ -> CO2 + Pantetheine 4-phosphate  (cytosol)
   Genes: 1116178.3.4294.peg
   Rhea 16796; KEGG R03269; MetaNetX MNXR103098

7. Phosphopantetheine Adenylyltransferase (Ec 2.7.7.3)
   ATP + H+ + Pantetheine 4-phosphate -> Dephospho-CoA + Diphosphate  (cytosol)
   Genes: 1116178.3.4289_15.peg
   MetaNetX MNXR4514

8. Dephospho Coenzyme A Kinase, EC 2.7.1.24
   ATP + Dephospho-CoA -> ADP + CoA + H+  (cytosol)
   Genes: 1116178.3.472_12.peg
   Rhea 18248; KEGG R00130; MetaNetX MNXR97762

9. ATP:Pantothenate 4-Phosphotransferase, EC 2.7.1.33
   ATP + pantetheine <-> ADP + H+ + Pantetheine 4-phosphate  (cytosol)
   Genes: 1116178.3.4626_7.peg
   MetaNetX MNXR5843

10. (R)-4-Phosphopantothenate:L-Cysteine Ligase Ec:6.3.2.5
   D-4-Phosphopantothenate + CTP + L-cysteine -> N-((R)-4-Phosphopantothenoyl)-L-cysteine + CMP + H+ + Diphosphate  (cytosol)
   Genes: 1116178.3.4294.peg
   MetaNetX MNXR4400

11. acyl-carrier protein synthase, EC 2.7.8.7
   apoprotein + CoA -> acyl carrier protein + H+ + adenosine 3,5-bismonophosphate(4-)  (cytosol)
   Genes: ECP03048162_RS15900
   MetaNetX MNXR81542

12. [acyl-carrier-protein] phosphodiesterase, EC 3.1.4.14
   acyl carrier protein + H2O -> apoprotein + H+ + Pantetheine 4-phosphate  (cytosol)
   Genes: ECP03048162_RS04495
   MetaNetX MNXR81549

Genes: ECP03048162_RS15900, ECP03048162_RS04495, 1116178.3.472_12.peg, 1116178.3.893.peg, 1116178.3.503.peg, 1116178.3.502.peg, 1116178.3.4626_7.peg, 1116178.3.4294.peg, ECP03048162_RS21990, 1116178.3.4289_15.peg

Subsystem: CoA synthesis